# Fatty acid degradation - Metallosphaera sedula MJ1HA
KEGG pathway memj00071
Organism: Metallosphaera sedula MJ1HA (Prokaryotes > Archaea > Thermoproteota > Metallosphaera)
Derived from the reference map by orthology, which does not show that the pathway is active here.
Class: Metabolism > Lipid metabolism

Reactions
  Palmitoyl-CoA => trans-Hexadec-2-enoyl-CoA. Palmitoyl-CoA + FAD <=> trans-Hexadec-2-enoyl-CoA + FADH2 (R01279, EC 1.3.8.7). Catalysed by acyl-CoA dehydrogenase: MJ1HA_1380.
  trans-Hexadec-2-enoyl-CoA <=> (S)-3-Hydroxyhexadecanoyl-CoA. (S)-3-Hydroxyhexadecanoyl-CoA <=> trans-Hexadec-2-enoyl-CoA + H2O (R04738, EC 4.2.1.17). Catalysed by enoyl-CoA hydratase: MJ1HA_0478.
  Tetradecanoyl-CoA => trans-Tetradec-2-enoyl-CoA. Tetradecanoyl-CoA + FAD <=> trans-Tetradec-2-enoyl-CoA + FADH2 (R03990, EC 1.3.8.7). Catalysed by acyl-CoA dehydrogenase: MJ1HA_1380.
  trans-Tetradec-2-enoyl-CoA <=> (S)-3-Hydroxytetradecanoyl-CoA. (S)-3-Hydroxytetradecanoyl-CoA <=> trans-Tetradec-2-enoyl-CoA + H2O (R04740, EC 4.2.1.17). Catalysed by enoyl-CoA hydratase: MJ1HA_0478.
  Lauroyl-CoA => 2-trans-Dodecenoyl-CoA. Lauroyl-CoA + FAD <=> 2-trans-Dodecenoyl-CoA + FADH2 (R03857, EC 1.3.8.7). Catalysed by acyl-CoA dehydrogenase: MJ1HA_1380.
  2-trans-Dodecenoyl-CoA <=> (S)-3-Hydroxydodecanoyl-CoA. (S)-3-Hydroxydodecanoyl-CoA <=> 2-trans-Dodecenoyl-CoA + H2O (R04170, EC 4.2.1.17). Catalysed by enoyl-CoA hydratase: MJ1HA_0478.
  Decanoyl-CoA => trans-Dec-2-enoyl-CoA. Decanoyl-CoA + FAD <=> trans-Dec-2-enoyl-CoA + FADH2 (R04754, EC 1.3.8.7). Catalysed by acyl-CoA dehydrogenase: MJ1HA_1380.
  trans-Dec-2-enoyl-CoA <=> (S)-Hydroxydecanoyl-CoA. (S)-Hydroxydecanoyl-CoA <=> trans-Dec-2-enoyl-CoA + H2O (R04744, EC 4.2.1.17). Catalysed by enoyl-CoA hydratase: MJ1HA_0478.
  Octanoyl-CoA => trans-Oct-2-enoyl-CoA. Octanoyl-CoA + FAD <=> trans-Oct-2-enoyl-CoA + FADH2 (R03777, EC 1.3.8.7). Catalysed by acyl-CoA dehydrogenase: MJ1HA_1380.
  trans-Oct-2-enoyl-CoA <=> (S)-3-Hydroxyoctanoyl-CoA. (S)-3-Hydroxyoctanoyl-CoA <=> trans-Oct-2-enoyl-CoA + H2O (R04746, EC 4.2.1.17). Catalysed by enoyl-CoA hydratase: MJ1HA_0478.
  Hexanoyl-CoA => trans-Hex-2-enoyl-CoA. Hexanoyl-CoA + FAD <=> trans-Hex-2-enoyl-CoA + FADH2 (R04751, EC 1.3.8.1, 1.3.8.7). Catalysed by butyryl-CoA dehydrogenase: MJ1HA_2358; acyl-CoA dehydrogenase: MJ1HA_1380.
  trans-Hex-2-enoyl-CoA <=> (S)-Hydroxyhexanoyl-CoA. (S)-Hydroxyhexanoyl-CoA <=> trans-Hex-2-enoyl-CoA + H2O (R04749, EC 4.2.1.17). Catalysed by enoyl-CoA hydratase: MJ1HA_0478.
  3-Oxohexanoyl-CoA <=> Butanoyl-CoA + Acetyl-CoA. Acetyl-CoA + Butanoyl-CoA <=> CoA + 3-Oxohexanoyl-CoA (R01177, EC 2.3.1.9). Catalysed by acetyl-CoA C-acetyltransferase: MJ1HA_0357, MJ1HA_0358, MJ1HA_0480, MJ1HA_0490, MJ1HA_0766, MJ1HA_1495, MJ1HA_1874.
  Butanoyl-CoA => Crotonoyl-CoA. Butanoyl-CoA + FAD <=> FADH2 + Crotonoyl-CoA (R01175, EC 1.3.8.1, 1.3.8.7). Catalysed by butyryl-CoA dehydrogenase: MJ1HA_2358; acyl-CoA dehydrogenase: MJ1HA_1380.
  Crotonoyl-CoA <=> (S)-3-Hydroxybutanoyl-CoA. (S)-3-Hydroxybutanoyl-CoA <=> Crotonoyl-CoA + H2O (R03026, EC 4.2.1.17). Catalysed by enoyl-CoA hydratase: MJ1HA_0478.
  Acetoacetyl-CoA <=> Acetyl-CoA. 2 Acetyl-CoA <=> CoA + Acetoacetyl-CoA (R00238, EC 2.3.1.9). Catalysed by acetyl-CoA C-acetyltransferase: MJ1HA_0357, MJ1HA_0358, MJ1HA_0480, MJ1HA_0490, MJ1HA_0766, MJ1HA_1495, MJ1HA_1874.
  Hexadecanoic acid <=> Palmitoyl-CoA. ATP + Hexadecanoic acid + CoA <=> AMP + Palmitoyl-CoA + Diphosphate (R01280, EC 6.2.1.3). Catalysed by long-chain-fatty-acid---CoA ligase: MJ1HA_1109, MJ1HA_1840.
  Oxidized rubredoxin => Reduced rubredoxin. 2 Reduced rubredoxin + NAD+ + H+ <=> 2 Oxidized rubredoxin + NADH (R02000, EC 1.18.1.3). Catalysed by 3-phenylpropionate/trans-cinnamate dioxygenase ferredoxin reductase component: MJ1HA_0589.

Modules complete in this genome
  beta-Oxidation, acyl-CoA synthesis (M00086)
